Lysine metabolism in Enterococcus faecium E1731
Subsystem of AGORA2 Enterococcus faecium E1731, a genome-scale metabolic model of Enterococcus faecium E1731, version 2.01. It holds 7 reactions and 8 genes.

reaction | equation | compartment | EC | gene rule | PMID
4-hydroxy-tetrahydrodipicolinate synthase | L-Aspartate 4-semialdehyde + Pyruvate <-> 4-hydroxy-tetrahydrodipicolinate + H2O + H+ | cytosol | - | 1138913.3.2393.peg or 1138913.3.2410.peg or 1138913.3.9.peg | -
4-hydroxy-tetrahydrodipicolinate reductase | 4-hydroxy-tetrahydrodipicolinate + H+ + NADH <-> H2O + NAD+ + 2,3,4,5-Tetrahydrodipicolinate | cytosol | - | 1138913.3.10.peg | -
L,L-diaminopimelate aminotransferase (irreversible) | L-glutamate + H2O + H+ + 2,3,4,5-Tetrahydrodipicolinate -> LL-2,6-Diaminoheptanedioate + 2-Oxoglutarate | cytosol | - | 1138913.3.11.peg | -
diaminopimelate epimerase | LL-2,6-Diaminoheptanedioate <-> meso-2,6-Diaminoheptanedioate | cytosol | 5.1.1.7 | OK3_RS06640 | -
Acetyl-L,L-diaminopimelate aminotransferase | 2-Oxoglutarate + N6-Acetyl-LL-2,6-diaminoheptanedioate <-> N Acetyl L 2 amino 6 oxopimelate + L-glutamate | cytosol | 2.6.1.- | 1138913.3.14.peg | -
N-acetyl-L,L-diaminopimelate deacetylase irreversible | H2O + N6-Acetyl-LL-2,6-diaminoheptanedioate -> LL-2,6-Diaminoheptanedioate + Acetate | cytosol | - | 1138913.3.8_17.peg | -
lysine decarboxylase | H+ + L-lysine -> 1,5-Diaminopentane + CO2 | cytosol | 4.1.1.18 | - | -